One subsystem of 380_genome (pavan-kumar-s/community_modelling), a genome-scale metabolic model of an organism or community that the file does not name: 7 reactions and 1 gene.

reaction | equation | compartment | EC | gene rule | PMID
pyruvate:NAD+ 2-oxidoreductase (CoA-acetylating) | Pyruvate + NAD + CoA → CO2 + NADH + Acetyl-CoA | cytosol | 1.8.1.4, 1.6.4.3 | NODE_14_3257_1914 | -
glycine synthase | NAD + Glycine + Tetrahydrofolate → CO2 + NH3 + NADH + 5-10-Methylenetetrahydrofolate | cytosol | 1.8.1.4, 1.6.4.3 | NODE_14_3257_1914 | -
Dihydrolipoamide:NAD+ oxidoreductase | NAD + Dihydrolipoamide ⇌ H+ + NADH + Lipoamide | cytosol | 1.8.1.4, 1.6.4.3 | NODE_14_3257_1914 | -
2-oxoadipate dehydrogenase complex | H+ + NAD + CoA + 2-Oxoadipate → CO2 + NADH + Glutaryl-CoA | cytosol | 1.8.1.4, 1.6.4.3 | NODE_14_3257_1914 | -
dihydrolipoylprotein:NAD+ oxidoreductase | NAD + Dihydrolipolprotein ⇌ H+ + NADH + Lipoylprotein | cytosol | 1.8.1.4, 1.6.4.3 | NODE_14_3257_1914 | -
2-Oxoglutarate dehydrogenase complex | NAD + 2-Oxoglutarate + CoA → CO2 + NADH + Succinyl-CoA | cytosol | 1.8.1.4, 1.6.4.3 | NODE_14_3257_1914 | -
enzyme N6-(dihydrolipoyl)lysine:NAD+ oxidoreductase | NAD + Dihydrolipoamide-E ⇌ H+ + NADH + Enzyme N6-(lipoyl)lysine | cytosol | 1.8.1.4, 1.6.4.3 | NODE_14_3257_1914 | -

Subsystem: glycine biosynthesis II